One subsystem of Listeria_monocytogenes_4a_L99 (opencobra/cobratoolbox), a genome-scale metabolic model of Listeria monocytogenes: 9 reactions and 24 genes.

1. ATP synthase (four protons for one ATP)
   phosphate [cytosol] + ADP [cytosol] + 4 H+ [extracellular space] → H2O [cytosol] + 3 H+ [cytosol] + ATP [cytosol]
   Genes: (565047.3.peg.2567 or 565047.3.peg.121) and 565047.3.peg.2565 and 565047.3.peg.2566 and (565047.3.peg.125 or 565047.3.peg.2562) and (565047.3.peg.124 or 565047.3.peg.2563) and (565047.3.peg.2564 or 565047.3.peg.123) and 565047.3.peg.2568 and 565047.3.peg.2561

2. cytochrome oxidase bd (ubiquinol-8: 2 protons)
   2 H+ [cytosol] + 0.5 O2 [cytosol] + Ubiquinol-8 [cytosol] → H2O [cytosol] + 2 H+ [extracellular space] + Ubiquinone-8 [cytosol]
   Genes: (565047.3.peg.2817 and 565047.3.peg.2816) or ((565047.3.peg.2814 or 565047.3.peg.1126) and (565047.3.peg.2815 or 565047.3.peg.1125))

3. menauinol oxidase (7:2 protons)
   4 H+ [cytosol] + 0.5 O2 [cytosol] + Menaquinol 7 [cytosol] → H2O [cytosol] + 4 H+ [extracellular space] + Menaquinone 7 [cytosol]
   Genes: 565047.3.peg.17 and 565047.3.peg.14 and 565047.3.peg.16 and 565047.3.peg.15

4. Ferricytochrome-c:Fe2+ oxidoreductase
   Fe2+ + Ferricytochrome c → Fe3+ + Ferrocytochrome C  (cytosol)

5. hydrogenase (ubiquinone-8: 2 protons)
   2 H+ [cytosol] + Ubiquinone-8 [cytosol] + Hydrogen [cytosol] → 2 H+ [extracellular space] + Ubiquinol-8 [cytosol]
   Genes: 565047.3.peg.2817

6. NADH dehydrogenase (ubiquinone-8 )
   H+ + NADH + Ubiquinone-8 → NAD+ + Ubiquinol-8  (cytosol)
   Genes: 565047.3.peg.2425 or 565047.3.peg.138

7. NADH dehydrogenase (demethylmenaquinone-8 & 0 protons)
   H+ + NADH + 2-Demethylmenaquinone 8 → NAD+ + 2-Demethylmenaquinol 8  (cytosol)
   Genes: 565047.3.peg.2425 or 565047.3.peg.138

8. cytochrome oxidase bd (menaquinol-8: 2 protons)
   2 H+ [cytosol] + 0.5 O2 [cytosol] + Menaquinol 8 [cytosol] → H2O [cytosol] + 2 H+ [extracellular space] + Menaquinone 8 [cytosol]
   Genes: 565047.3.peg.2817 or 565047.3.peg.2816

9. NADH dehydrogenase (menaquinone-8 & 0 protons)
   H+ + NADH + Menaquinone 8 → NAD+ + Menaquinol 8  (cytosol)
   Genes: 565047.3.peg.2425 or 565047.3.peg.138

Subsystem: Energy metabolism